Basal transcription factors - Halanaeroarchaeum sulfurireducens M27-SA2
KEGG pathway hsf03022
Organism: Halanaeroarchaeum sulfurireducens M27-SA2 (Prokaryotes > Archaea > Methanobacteriota > Halanaeroarchaeum)
Genes are placed on KEGG's reference pathway by orthology. The organism may not use every step.
Class: Genetic Information Processing > Transcription

[Genes]
  tfb1 (HLASA_0021): transcription initiation factor TFB [K03124]
  tfb2 (HLASA_0076): transcription initiation factor TFB [K03124]
  tfb3 (HLASA_0137): transcription initiation factor TFB [K03124]
  tfb4 (HLASA_0580): transcription initiation factor TFB [K03124]
  tfbB2 (HLASA_0624): transcription initiation factor IIB 2 [K03124]
  tfbB (HLASA_1173): transcription initiation factor IIB [K03124]
  HLASA_1304: transcription initiation factor IIB 2 [K03124]
  tfb5 (HLASA_1493): transcription initiation factor TFB [K03124]
  HLASA_3061: transcription initiation factor TFB [K03124]
  HLASA_3094: transcription initiation factor TFB [K03124]
  HLASA_2087: TATA-box binding protein (TBP), component of TFIID and TFIIIB [K03120]
  HLASA_3007: transcription factor [K03120]
  HLASA_1164: transcription factor TFIIE subunit alpha [K03136]
  HLASA_0996: DNA repair helicase [K10843; EC 5.6.2.4]
  HLASA_2166: DEAD/DEAH box helicase [K10844; EC 5.6.2.3]
